KBase model GCF_000007905.1: Glycerophospholipid metabolism
Organism: Helicobacter hepaticus ATCC 51449
100 reactions and 11 genes.
The model file names no subsystems; reactions are grouped by the subsystem or pathway that their identifiers have in BiGG, VMH, KEGG or MetaCyc, so a group may be only a fragment of its pathway.

1. Lysophospholipase L1 (2-acylglycerophosphoethanolamine, n-C16:1) (periplasm) (rxn08807_c0), EC 3.1.1.5
   H2O + 1-Acyl-sn-glycero-3-phosphoethanolamine hexadec-9-enoyl ⇌ H+ + Glycerophosphoethanolamine + hexadecenoate  (cytosol)
   Genes: HH_RS07330

2. Lysophospholipase L2 (2-acylglycerophosphoethanolamine, n-C12:0) (rxn08838_c0), EC 3.1.1.5
   H2O + 2-Acyl-sn-glycero-3-phosphoethanolamine dodecanoyl ⇌ H+ + Glycerophosphoethanolamine + ddca  (cytosol)
   Genes: HH_RS07330

3. Lysophospholipase L1 (2-acylglycerophosphoethanolamine, n-C18:1) (periplasm) (rxn08809_c0), EC 3.1.1.5
   H2O + L-2-Lysophosphatidylethanolamine ⇌ H+ + Glycerophosphoethanolamine + octadecenoate  (cytosol)
   Genes: HH_RS07330

4. Lysophospholipase L2 (2-acylglycerophosphoethanolamine, n-C16:0) (rxn08841_c0), EC 3.1.1.5
   H2O + 2-Acyl-sn-glycero-3-phosphoethanolamine (n-C16:0) ⇌ H+ + Palmitate + Glycerophosphoethanolamine  (cytosol)
   Genes: HH_RS07330

5. Lysophospholipase L1 (2-acylglycerophosphotidate, n-C16:0) (periplasm) (rxn08799_c0), EC 3.1.1.5
   H2O + 1-hexadecanoyl-sn-glycerol 3-phosphate ⇌ 2 H+ + Glycerol-3-phosphate + Palmitate  (cytosol)
   Genes: HH_RS07330

6. Lysophospholipase L2 (2-acylglycerophosphotidate, n-C12:0) (rxn08817_c0), EC 3.1.1.5
   H2O + 2-dodecanoyl-sn-glycerol 3-phosphate ⇌ 2 H+ + Glycerol-3-phosphate + ddca  (cytosol)
   Genes: HH_RS07330

7. Lysophospholipase L1 (2-acylglycerophosphotidate, n-C12:0) (periplasm) (rxn08796_c0), EC 3.1.1.5
   H2O + 1-dodecanoyl-sn-glycerol 3-phosphate ⇌ H+ + Glycerol-3-phosphate + ddca  (cytosol)
   Genes: HH_RS07330

8. Lysophospholipase L2 (2-acylglycerophosphotidate, n-C18:1) (rxn08823_c0), EC 3.1.1.5
   H2O + 2-octadec-11-enoyl-sn-glycerol 3-phosphate ⇌ 2 H+ + Glycerol-3-phosphate + octadecenoate  (cytosol)
   Genes: HH_RS07330

9. Lysophospholipase L1 (2-acylglycerophosphotidate, n-C18:1) (periplasm) (rxn08802_c0), EC 3.1.1.5
   H2O + 1-octadec-11-enoyl-sn-glycerol 3-phosphate ⇌ 2 H+ + Glycerol-3-phosphate + octadecenoate  (cytosol)
   Genes: HH_RS07330

10. sn-Glycerol-3-phosphate:NADP+ 2-oxidoreductase (rxn00612_c0), EC 1.1.1.94
   NADP + Glycerol-3-phosphate ⇌ NADPH + H+ + Glycerone-phosphate  (cytosol)
   Genes: HH_RS03910
   KEGG R00844

11. sn-Glycerol-3-phosphate:NAD+ 2-oxidoreductase (rxn00611_c0), EC 1.1.1.8, 1.1.1.94
   NAD + Glycerol-3-phosphate ⇌ NADH + H+ + Glycerone-phosphate  (cytosol)
   Genes: HH_RS03910
   KEGG R00842

12. glycerol-3-phosphate acyltransferase (C18:0) (rxn08551_c0), EC 2.3.1.15
   H+ + Glycerol-3-phosphate + Octadecanoyl-ACP → ACP + 1-octadecanoyl-sn-glycerol 3-phosphate  (cytosol)
   Genes: HH_RS03375 and HH_RS04530

13. Lysophospholipase L1 (2-acylglycerophosphotidate, n-C18:0) (periplasm) (rxn08801_c0), EC 3.1.1.5
   H2O + 1-octadecanoyl-sn-glycerol 3-phosphate ⇌ H+ + Glycerol-3-phosphate + ocdca  (cytosol)
   Genes: HH_RS07330

14. Phosphatidylglycerol synthase (n-C16:0) (rxn09111_c0), EC 2.7.8.5
   Glycerol-3-phosphate + CDP-1,2-dihexadecanoylglycerol ⇌ CMP + Phosphatidylglycerophosphate dihexadecanoyl  (cytosol)
   Genes: HH_RS08120

15. phosphatidylglycerol phosphate phosphatase (n-C16:0) (rxn09104_c0), EC 3.1.3.27
   H2O + Phosphatidylglycerophosphate dihexadecanoyl → Phosphate + H+ + Phosphatidylglycerol dihexadecanoyl  (cytosol)
   Genes: HH_RS07660

16. Phosphatidylglycerol synthase (n-C18:1) (rxn09114_c0), EC 2.7.8.5
   Glycerol-3-phosphate + CDP-1,2-dioctadec-11-enoylglycerol ⇌ CMP + Phosphatidylglycerophosphate dioctadec-11-enoyl  (cytosol)
   Genes: HH_RS08120

17. phosphatidylglycerol phosphate phosphatase (n-C18:1) (rxn09107_c0), EC 3.1.3.27
   H2O + Phosphatidylglycerophosphate dioctadec-11-enoyl → Phosphate + H+ + Phosphatidylglycerol dioctadec-11-enoyl  (cytosol)
   Genes: HH_RS07660

18. Lysophospholipase L2 (2-acylglycerophosphotidate, n-C18:0) (rxn08822_c0), EC 3.1.1.5
   H2O + 2-octadecanoyl-sn-glycerol 3-phosphate ⇌ 2 H+ + Glycerol-3-phosphate + ocdca  (cytosol)
   Genes: HH_RS07330

19. Lysophospholipase L2 (2-acylglycerophosphotidate, n-C16:1) (rxn08821_c0), EC 3.1.1.5
   H2O + 2-hexadec-9-enoyl-sn-glycerol 3-phosphate ⇌ 2 H+ + Glycerol-3-phosphate + hexadecenoate  (cytosol)
   Genes: HH_RS07330

20. glycerol-3-phosphate acyltransferase (C12:0) (rxn08546_c0), EC 2.3.1.15
   Glycerol-3-phosphate + Dodecanoyl-ACP → ACP + 1-dodecanoyl-sn-glycerol 3-phosphate  (cytosol)
   Genes: HH_RS03375 and HH_RS04530

21. 1-tetradecanoyl-sn-glycerol 3-phosphate O-acyltransferase (n-C12:0) (rxn08083_c0), EC 2.3.1.51
   H+ + Dodecanoyl-ACP + 1-dodecanoyl-sn-glycerol 3-phosphate → ACP + 1,2-didodecanoyl-sn-glycerol 3-phosphate  (cytosol)
   Genes: HH_RS07835

22. CDP-diacylglycerol synthetase (n-C12:0) (rxn08306_c0), EC 2.7.7.41
   CTP + 1,2-didodecanoyl-sn-glycerol 3-phosphate ⇌ PPi + H+ + CDP-1,2-didodecanoylglycerol  (cytosol)
   Genes: HH_RS02620

23. Phosphatidylserine syntase (n-C12:0) (rxn09205_c0), EC 2.7.8.8
   L-Serine + CDP-1,2-didodecanoylglycerol → CMP + 2 H+ + phosphatidylserine didodecanoyl  (cytosol)
   Genes: HH_RS04025

24. Phosphatidylserine decarboxylase (n-C12:0) (rxn09197_c0), EC 4.1.1.65
   2 H+ + phosphatidylserine didodecanoyl ⇌ CO2 + phosphatidylethanolamine didodecanoyl  (cytosol)
   Genes: HH_RS08870

25. Phosphatidylglycerol synthase (n-C12:0) (rxn09108_c0), EC 2.7.8.5
   Glycerol-3-phosphate + CDP-1,2-didodecanoylglycerol ⇌ CMP + Phosphatidylglycerophosphate didodecanoyl  (cytosol)
   Genes: HH_RS08120

26. phosphatidylglycerol phosphate phosphatase (n-C14:0) (rxn09101_c0), EC 3.1.3.27
   H2O + Phosphatidylglycerophosphate didodecanoyl → Phosphate + H+ + Phosphatidylglycerol didodecanoyl  (cytosol)
   Genes: HH_RS07660

27. diacylglycerol kinase (n-C12:0) (rxn08294_c0), EC 2.7.1.107
   ATP + 1,2-Diacyl-sn-glycerol didodecanoyl ⇌ ADP + 1,2-didodecanoyl-sn-glycerol 3-phosphate  (cytosol)
   Genes: HH_RS01085

28. Phosphatidylglycerol synthase (n-C18:0) (rxn09113_c0), EC 2.7.8.5
   Glycerol-3-phosphate + CDP-1,2-dioctadecanoylglycerol ⇌ CMP + Phosphatidylglycerophosphate dioctadecanoyl  (cytosol)
   Genes: HH_RS08120

29. phosphatidylglycerol phosphate phosphatase (n-C18:0) (rxn09106_c0), EC 3.1.3.27
   H2O + Phosphatidylglycerophosphate dioctadecanoyl → Phosphate + H+ + Phosphatidylglycerol dioctadecanoyl  (cytosol)
   Genes: HH_RS07660

30. Lysophospholipase L2 (2-acylglycerophosphotidate, n-C16:0) (rxn08820_c0), EC 3.1.1.5
   H2O + 2-hexadecanoyl-sn-glycerol 3-phosphate ⇌ 2 H+ + Glycerol-3-phosphate + Palmitate  (cytosol)
   Genes: HH_RS07330

31. glycerol-3-phosphate acyltransferase (C14:0) (rxn08547_c0), EC 2.3.1.15
   Glycerol-3-phosphate + Myristoyl-ACP → ACP + 1-tetradecanoyl-sn-glycerol 3-phosphate  (cytosol)
   Genes: HH_RS03375 and HH_RS04530

32. 1-tetradecanoyl-sn-glycerol 3-phosphate O-acyltransferase (n-C14:0) (rxn08084_c0), EC 2.3.1.51
   H+ + Myristoyl-ACP + 1-tetradecanoyl-sn-glycerol 3-phosphate → ACP + 1,2-ditetradecanoyl-sn-glycerol 3-phosphate  (cytosol)
   Genes: HH_RS07835

33. CDP-diacylglycerol synthetase (n-C14:0) (rxn08307_c0), EC 2.7.7.41
   CTP + 1,2-ditetradecanoyl-sn-glycerol 3-phosphate ⇌ PPi + H+ + CDP-1,2-ditetradecanoylglycerol  (cytosol)
   Genes: HH_RS02620

34. Phosphatidylserine syntase (n-C14:0) (rxn09206_c0), EC 2.7.8.8
   L-Serine + CDP-1,2-ditetradecanoylglycerol → CMP + 2 H+ + phosphatidylserine ditetradecanoyl  (cytosol)
   Genes: HH_RS04025

35. Phosphatidylserine decarboxylase (n-C14:0) (rxn09198_c0), EC 4.1.1.65
   2 H+ + phosphatidylserine ditetradecanoyl ⇌ CO2 + phosphatidylethanolamine ditetradecanoyl  (cytosol)
   Genes: HH_RS08870

36. Phosphatidylglycerol synthase (n-C14:0) (rxn09109_c0), EC 2.7.8.5
   Glycerol-3-phosphate + CDP-1,2-ditetradecanoylglycerol ⇌ CMP + Phosphatidylglycerophosphate ditetradecanoyl  (cytosol)
   Genes: HH_RS08120

37. phosphatidylglycerol phosphate phosphatase (n-C14:0) (rxn09102_c0), EC 3.1.3.27
   H2O + Phosphatidylglycerophosphate ditetradecanoyl → Phosphate + H+ + Phosphatidylglycerol ditetradecanoyl  (cytosol)
   Genes: HH_RS07660

38. diacylglycerol kinase (n-C14:0) (rxn08295_c0), EC 2.7.1.107
   ATP + 1,2-Diacyl-sn-glycerol ditetradecanoyl ⇌ ADP + 1,2-ditetradecanoyl-sn-glycerol 3-phosphate  (cytosol)
   Genes: HH_RS01085

39. Lysophospholipase L1 (2-acylglycerophosphotidate, n-C14:0) (periplasm) (rxn08797_c0), EC 3.1.1.5
   H2O + 1-tetradecanoyl-sn-glycerol 3-phosphate ⇌ H+ + Glycerol-3-phosphate + Myristic acid  (cytosol)
   Genes: HH_RS07330

40. glycerol-3-phosphate acyltransferase (C18:1) (rxn08552_c0), EC 2.3.1.15
   2 H+ + Glycerol-3-phosphate + Octadecenoyl-ACP → ACP + 1-octadec-11-enoyl-sn-glycerol 3-phosphate  (cytosol)
   Genes: HH_RS03375 and HH_RS04530

41. 1-octadec-7-enoyl-sn-glycerol 3-phosphate O-acyltransferase (n-C18:1) (rxn08089_c0), EC 2.3.1.51
   H+ + Octadecenoyl-ACP + 1-octadec-11-enoyl-sn-glycerol 3-phosphate → ACP + 1,2-dioctadec-11-enoyl-sn-glycerol 3-phosphate  (cytosol)
   Genes: HH_RS07835

42. diacylglycerol kinase (n-C18:1) (rxn08300_c0), EC 2.7.1.107
   ATP + 1,2-Diacyl-sn-glycerol dioctadec-11-enoyl ⇌ ADP + 1,2-dioctadec-11-enoyl-sn-glycerol 3-phosphate  (cytosol)
   Genes: HH_RS01085

43. CDP-diacylglycerol synthetase (n-C18:1) (rxn08312_c0), EC 2.7.7.41
   CTP + 1,2-dioctadec-11-enoyl-sn-glycerol 3-phosphate ⇌ PPi + H+ + CDP-1,2-dioctadec-11-enoylglycerol  (cytosol)
   Genes: HH_RS02620

44. Phosphatidylserine syntase (n-C18:1) (rxn09211_c0), EC 2.7.8.8
   L-Serine + CDP-1,2-dioctadec-11-enoylglycerol → CMP + 2 H+ + phosphatidylserine dioctadec-11-enoyl  (cytosol)
   Genes: HH_RS04025

45. Phosphatidylserine decarboxylase (n-C18:1) (rxn09203_c0), EC 4.1.1.65
   2 H+ + phosphatidylserine dioctadec-11-enoyl ⇌ CO2 + phosphatidylethanolamine dioctadec-11-enoyl  (cytosol)
   Genes: HH_RS08870

46. Phosphatidylglycerol synthase (n-C14:1) (rxn09110_c0), EC 2.7.8.5
   Glycerol-3-phosphate + CDP-1,2-ditetradec-7-enoylglycerol ⇌ CMP + Phosphatidylglycerophosphate ditetradec-7-enoyl  (cytosol)
   Genes: HH_RS08120

47. phosphatidylglycerol phosphate phosphatase (n-C14:1) (rxn09103_c0), EC 3.1.3.27
   H2O + Phosphatidylglycerophosphate ditetradec-7-enoyl → Phosphate + H+ + Phosphatidylglycerol ditetradec-7-enoyl  (cytosol)
   Genes: HH_RS07660

48. Lysophospholipase L2 (2-acylglycerophosphotidate, n-C14:0) (rxn08818_c0), EC 3.1.1.5
   H2O + 2-tetradecanoyl-sn-glycerol 3-phosphate ⇌ 2 H+ + Glycerol-3-phosphate + Myristic acid  (cytosol)
   Genes: HH_RS07330

49. glycerol-3-phosphate acyltransferase (C14:1) (rxn08548_c0), EC 2.3.1.15
   2 H+ + Glycerol-3-phosphate + Tetradecenoyl-ACP → ACP + 1-tetradec-7-enoyl-sn-glycerol 3-phosphate  (cytosol)
   Genes: HH_RS03375 and HH_RS04530

50. Lysophospholipase L1 (2-acylglycerophosphotidate, n-C14:1) (periplasm) (rxn08798_c0), EC 3.1.1.5
   H2O + 1-tetradec-7-enoyl-sn-glycerol 3-phosphate → 2 H+ + Glycerol-3-phosphate + tetradecenoate  (cytosol)
   Genes: HH_RS07330

51. glycerol-3-phosphate acyltransferase (C16:1) (rxn08550_c0), EC 2.3.1.15
   2 H+ + Glycerol-3-phosphate + Hexadecenoyl-ACP → ACP + 1-hexadec-9-enoyl-sn-glycerol 3-phosphate  (cytosol)
   Genes: HH_RS03375 and HH_RS04530

52. 1-hexadec-7-enoyl-sn-glycerol 3-phosphate O-acyltransferase (n-C16:1) (rxn08087_c0), EC 2.3.1.51
   H+ + Hexadecenoyl-ACP + 1-hexadec-9-enoyl-sn-glycerol 3-phosphate → ACP + 1,2-dihexadec-9-enoyl-sn-glycerol 3-phosphate  (cytosol)
   Genes: HH_RS07835

53. CDP-diacylglycerol synthetase (n-C16:1) (rxn08310_c0), EC 2.7.7.41
   CTP + 1,2-dihexadec-9-enoyl-sn-glycerol 3-phosphate ⇌ PPi + H+ + CDP-1,2-dihexadec-9-enoylglycerol  (cytosol)
   Genes: HH_RS02620

54. Phosphatidylserine syntase (n-C16:1) (rxn09209_c0), EC 2.7.8.8
   L-Serine + CDP-1,2-dihexadec-9-enoylglycerol → CMP + 2 H+ + phosphatidylserine dihexadec-9-enoyl  (cytosol)
   Genes: HH_RS04025

55. Phosphatidylserine decarboxylase (n-C16:1) (rxn09201_c0), EC 4.1.1.65
   2 H+ + phosphatidylserine dihexadec-9-enoyl ⇌ CO2 + phosphatidylethanolamine dihexadec-9enoyl  (cytosol)
   Genes: HH_RS08870

56. Phosphatidylglycerol synthase (n-C16:1) (rxn09112_c0), EC 2.7.8.5
   Glycerol-3-phosphate + CDP-1,2-dihexadec-9-enoylglycerol ⇌ CMP + Phosphatidylglycerophosphate dihexadec-9-enoyl  (cytosol)
   Genes: HH_RS08120

57. phosphatidylglycerol phosphate phosphatase (n-C16:1) (rxn09105_c0), EC 3.1.3.27
   H2O + Phosphatidylglycerophosphate dihexadec-9-enoyl → Phosphate + H+ + Phosphatidylglycerol dihexadec-9-enoyl  (cytosol)
   Genes: HH_RS07660

58. diacylglycerol kinase (n-C16:1) (rxn08298_c0), EC 2.7.1.107
   ATP + 1,2-Diacyl-sn-glycerol dihexadec-9-enoyl ⇌ ADP + 1,2-dihexadec-9-enoyl-sn-glycerol 3-phosphate  (cytosol)
   Genes: HH_RS01085

59. Lysophospholipase L1 (2-acylglycerophosphotidate, n-C16:1) (periplasm) (rxn08800_c0), EC 3.1.1.5
   H2O + 1-hexadec-9-enoyl-sn-glycerol 3-phosphate ⇌ 2 H+ + Glycerol-3-phosphate + hexadecenoate  (cytosol)
   Genes: HH_RS07330

60. glycerol-3-phosphate acyltransferase (C16:0) (rxn08549_c0), EC 2.3.1.15
   2 H+ + Glycerol-3-phosphate + Palmitoyl-ACP → ACP + 1-hexadecanoyl-sn-glycerol 3-phosphate  (cytosol)
   Genes: HH_RS03375 and HH_RS04530

61. 1-hexadecanoyl-sn-glycerol 3-phosphate O-acyltransferase (n-C16:0) (rxn08086_c0), EC 2.3.1.51
   H+ + Palmitoyl-ACP + 1-hexadecanoyl-sn-glycerol 3-phosphate → ACP + 1,2-dihexadecanoyl-sn-glycerol 3-phosphate  (cytosol)
   Genes: HH_RS07835

62. diacylglycerol kinase (n-C16:0) (rxn08297_c0), EC 2.7.1.107
   ATP + 1,2-Diacyl-sn-glycerol dihexadecanoyl ⇌ ADP + 1,2-dihexadecanoyl-sn-glycerol 3-phosphate  (cytosol)
   Genes: HH_RS01085

63. CDP-diacylglycerol synthetase (n-C16:0) (rxn08309_c0), EC 2.7.7.41
   CTP + 1,2-dihexadecanoyl-sn-glycerol 3-phosphate ⇌ PPi + H+ + CDP-1,2-dihexadecanoylglycerol  (cytosol)
   Genes: HH_RS02620

64. Phosphatidylserine syntase (n-C16:0) (rxn09208_c0), EC 2.7.8.8
   L-Serine + CDP-1,2-dihexadecanoylglycerol → CMP + 2 H+ + phosphatidylserine dihexadecanoyl  (cytosol)
   Genes: HH_RS04025

65. Phosphatidylserine decarboxylase (n-C16:0) (rxn09200_c0), EC 4.1.1.65
   2 H+ + phosphatidylserine dihexadecanoyl ⇌ CO2 + phosphatidylethanolamine dihexadecanoyl  (cytosol)
   Genes: HH_RS08870

66. Lysophospholipase L1 (2-acylglycerophosphoglycerol, n-C16:1) (periplasm) (rxn08814_c0), EC 3.1.1.5
   H2O + 1-Acyl-sn-glycero-3-phosphoglycerol hexadec-9-enoyl ⇌ H+ + Glycerophosphoglycerol + hexadecenoate  (cytosol)
   Genes: HH_RS07330

67. Lysophospholipase L2 (2-acylglycerophosphoglycerol, n-C12:0) (rxn08845_c0), EC 3.1.1.5
   H2O + 2-Acyl-sn-glycero-3-phosphoglycerol dodecanoyl ⇌ H+ + ddca + Glycerophosphoglycerol  (cytosol)
   Genes: HH_RS07330

68. Lysophospholipase L1 (2-acylglycerophosphoethanolamine, n-C12:0) (periplasm) (rxn08803_c0), EC 3.1.1.5
   H2O + 1-Acyl-sn-glycero-3-phosphoethanolamine dodecanoyl ⇌ H+ + Glycerophosphoethanolamine + ddca  (cytosol)
   Genes: HH_RS07330

69. Lysophospholipase L2 (2-acylglycerophosphoethanolamine, n-C18:1) (rxn08844_c0), EC 3.1.1.5
   H2O + 2-Acyl-sn-glycero-3-phosphoethanolamine octadec-11-enoyl ⇌ H+ + Glycerophosphoethanolamine + octadecenoate  (cytosol)
   Genes: HH_RS07330

70. Lysophospholipase L2 (2-acylglycerophosphoethanolamine, n-C14:0) (rxn08839_c0), EC 3.1.1.5
   H2O + 2-Acyl-sn-glycero-3-phosphoethanolamine tetradecanoyl ⇌ H+ + Glycerophosphoethanolamine + Myristic acid  (cytosol)
   Genes: HH_RS07330

71. Lysophospholipase L2 (2-acylglycerophosphoethanolamine, n-C18:0) (rxn08843_c0), EC 3.1.1.5
   H2O + 2-Acyl-sn-glycero-3-phosphoethanolamine (n-C18:0) ⇌ H+ + Glycerophosphoethanolamine + ocdca  (cytosol)
   Genes: HH_RS07330

72. Lysophospholipase L1 (2-acylglycerophosphoethanolamine, n-C14:0) (periplasm) (rxn08804_c0), EC 3.1.1.5
   H2O + 1-Acyl-sn-glycero-3-phosphoethanolamine tetradecanoyl ⇌ H+ + Glycerophosphoethanolamine + Myristic acid  (cytosol)
   Genes: HH_RS07330

73. Lysophospholipase L1 (2-acylglycerophosphoethanolamine, n-C16:0) (periplasm) (rxn08806_c0), EC 3.1.1.5
   H2O + 1-Acyl-sn-glycero-3-phosphoethanolamine hexadecanoyl ⇌ H+ + Palmitate + Glycerophosphoethanolamine  (cytosol)
   Genes: HH_RS07330

74. Lysophospholipase L1 (2-acylglycerophosphoglycerol, n-C16:0) (periplasm) (rxn08813_c0), EC 3.1.1.5
   H2O + 1-Acyl-sn-glycero-3-phosphoglycerol hexadecanoyl ⇌ H+ + Palmitate + Glycerophosphoglycerol  (cytosol)
   Genes: HH_RS07330

75. Lysophospholipase L2 (2-acylglycerophosphoglycerol, n-C16:0) (rxn08848_c0), EC 3.1.1.5
   H2O + 2-Acyl-sn-glycero-3-phosphoglycerol hexadecanoyl ⇌ H+ + Palmitate + Glycerophosphoglycerol  (cytosol)
   Genes: HH_RS07330

76. Lysophospholipase L1 (2-acylglycerophosphoglycerol, n-C18:0) (periplasm) (rxn08815_c0), EC 3.1.1.5
   H2O + 1-Acyl-sn-glycero-3-phosphoglycerol octadecanoyl ⇌ H+ + ocdca + Glycerophosphoglycerol  (cytosol)
   Genes: HH_RS07330

77. Lysophospholipase L2 (2-acylglycerophosphoglycerol, n-C18:0) (rxn08850_c0), EC 3.1.1.5
   H2O + 2-Acyl-sn-glycero-3-phosphoglycerol octadecanoyl ⇌ H+ + ocdca + Glycerophosphoglycerol  (cytosol)
   Genes: HH_RS07330

78. Lysophospholipase L1 (2-acylglycerophosphoglycerol, n-C14:1) (periplasm) (rxn08812_c0), EC 3.1.1.5
   H2O + 1-Acyl-sn-glycero-3-phosphoglycerol tetradec-7-enoyl ⇌ H+ + Glycerophosphoglycerol + tetradecenoate  (cytosol)
   Genes: HH_RS07330

79. Lysophospholipase L2 (2-acylglycerophosphoglycerol, n-C14:0) (rxn08846_c0), EC 3.1.1.5
   H2O + 2-Acyl-sn-glycero-3-phosphoglycerol tetradecanoyl ⇌ H+ + Glycerophosphoglycerol + Myristic acid  (cytosol)
   Genes: HH_RS07330

80. Lysophospholipase L2 (2-acylglycerophosphoglycerol, n-C18:1) (rxn08851_c0), EC 3.1.1.5
   H2O + 2-Acyl-sn-glycero-3-phosphoglycerol octadec-11-enoyl ⇌ H+ + Glycerophosphoglycerol + octadecenoate  (cytosol)
   Genes: HH_RS07330

81. Lysophospholipase L1 (2-acylglycerophosphoglycerol, n-C12:0) (periplasm) (rxn08810_c0), EC 3.1.1.5
   H2O + 1-Acyl-sn-glycero-3-phosphoglycerol dodecanoyl ⇌ H+ + ddca + Glycerophosphoglycerol  (cytosol)
   Genes: HH_RS07330

82. Lysophospholipase L1 (2-acylglycerophosphoglycerol, n-C14:0) (periplasm) (rxn08811_c0), EC 3.1.1.5
   H2O + 1-Acyl-sn-glycero-3-phosphoglycerol tetradecanoyl ⇌ H+ + Glycerophosphoglycerol + Myristic acid  (cytosol)
   Genes: HH_RS07330

83. Lysophospholipase L1 (2-acylglycerophosphoglycerol, n-C18:1) (periplasm) (rxn08816_c0), EC 3.1.1.5
   H2O + 1-Acyl-sn-glycero-3-phosphoglycerol octadec-11-enoyl ⇌ H+ + Glycerophosphoglycerol + octadecenoate  (cytosol)
   Genes: HH_RS07330

84. Lysophospholipase L2 (2-acylglycerophosphoglycerol, n-C16:1) (rxn08849_c0), EC 3.1.1.5
   H2O + 2-Acyl-sn-glycero-3-phosphoglycerol hexadec-9-enoyl ⇌ H+ + Glycerophosphoglycerol + hexadecenoate  (cytosol)
   Genes: HH_RS07330

85. Lysophospholipase L2 (2-acylglycerophosphoethanolamine, n-C16:1) (rxn08842_c0), EC 3.1.1.5
   H2O + 2-Acyl-sn-glycero-3-phosphoethanolamine hexadec-9-enoyl ⇌ H+ + Glycerophosphoethanolamine + hexadecenoate  (cytosol)
   Genes: HH_RS07330

86. Lysophospholipase L1 (2-acylglycerophosphoethanolamine, n-C14:1) (periplasm) (rxn08805_c0), EC 3.1.1.5
   H2O + 1-Acyl-sn-glycero-3-phosphoethanolamine tetradec-7-enoyl ⇌ H+ + Glycerophosphoethanolamine + tetradecenoate  (cytosol)
   Genes: HH_RS07330

87. 1-tetradec-7-enoyl-sn-glycerol 3-phosphate O-acyltransferase (n-C14:1) (rxn08085_c0), EC 2.3.1.51
   H+ + Tetradecenoyl-ACP + 1-tetradec-7-enoyl-sn-glycerol 3-phosphate → ACP + 1,2-ditetradec-7-enoyl-sn-glycerol 3-phosphate  (cytosol)
   Genes: HH_RS07835

88. diacylglycerol kinase (n-C14:1) (rxn08296_c0), EC 2.7.1.107
   ATP + 1,2-Diacyl-sn-glycerol ditetradec-7-enoyl ⇌ ADP + 1,2-ditetradec-7-enoyl-sn-glycerol 3-phosphate  (cytosol)
   Genes: HH_RS01085

89. CDP-diacylglycerol synthetase (n-C14:1) (rxn08308_c0), EC 2.7.7.41
   CTP + 1,2-ditetradec-7-enoyl-sn-glycerol 3-phosphate ⇌ PPi + H+ + CDP-1,2-ditetradec-7-enoylglycerol  (cytosol)
   Genes: HH_RS02620

90. Phosphatidylserine syntase (n-C14:1) (rxn09207_c0), EC 2.7.8.8
   L-Serine + CDP-1,2-ditetradec-7-enoylglycerol → CMP + 2 H+ + phosphatidylserine ditetradec-7-enoyl  (cytosol)
   Genes: HH_RS04025

91. Phosphatidylserine decarboxylase (n-C14:1) (rxn09199_c0), EC 4.1.1.65
   2 H+ + phosphatidylserine ditetradec-7-enoyl ⇌ CO2 + phosphatidylethanolamine ditetradec-7-enoyl  (cytosol)
   Genes: HH_RS08870

92. 1-octadecanoyl-sn-glycerol 3-phosphate O-acyltransferase (n-C18:0) (rxn08088_c0), EC 2.3.1.51
   2 H+ + Octadecanoyl-ACP + 1-octadecanoyl-sn-glycerol 3-phosphate → ACP + 1,2-dioctadecanoyl-sn-glycerol 3-phosphate  (cytosol)
   Genes: HH_RS07835

93. CDP-diacylglycerol synthetase (n-C18:0) (rxn08311_c0), EC 2.7.7.41
   CTP + 1,2-dioctadecanoyl-sn-glycerol 3-phosphate ⇌ PPi + H+ + CDP-1,2-dioctadecanoylglycerol  (cytosol)
   Genes: HH_RS02620

94. Phosphatidylserine syntase (n-C18:0) (rxn09210_c0), EC 2.7.8.8
   L-Serine + CDP-1,2-dioctadecanoylglycerol → CMP + 2 H+ + phosphatidylserine dioctadecanoyl  (cytosol)
   Genes: HH_RS04025

95. Phosphatidylserine decarboxylase (n-C18:0) (rxn09202_c0), EC 4.1.1.65
   2 H+ + phosphatidylserine dioctadecanoyl ⇌ CO2 + phosphatidylethanolamine dioctadecanoyl  (cytosol)
   Genes: HH_RS08870

96. diacylglycerol kinase (n-C18:0) (rxn08299_c0), EC 2.7.1.107
   ATP + 1,2-Diacyl-sn-glycerol dioctadecanoyl ⇌ ADP + 1,2-dioctadecanoyl-sn-glycerol 3-phosphate  (cytosol)
   Genes: HH_RS01085

97. Lysophospholipase L2 (2-acylglycerophosphoglycerol, n-C14:1) (rxn08847_c0), EC 3.1.1.5
   H2O + 2-Acyl-sn-glycero-3-phosphoglycerol tetradec-7-enoyl → H+ + Glycerophosphoglycerol + tetradecenoate  (cytosol)
   Genes: HH_RS07330

98. Lysophospholipase L2 (2-acylglycerophosphoethanolamine, n-C14:1) (rxn08840_c0), EC 3.1.1.5
   H2O + 2-Acyl-sn-glycero-3-phosphoethanolamine tetradec-7-enoyl → H+ + Glycerophosphoethanolamine + tetradecenoate  (cytosol)
   Genes: HH_RS07330

99. Lysophospholipase L1 (2-acylglycerophosphoethanolamine, n-C18:0) (periplasm) (rxn08808_c0), EC 3.1.1.5
   H2O + H+ + L-2-Lysophosphatidylethanolamine → Glycerophosphoethanolamine + ocdca  (cytosol)
   Genes: HH_RS07330

100. Lysophospholipase L2 (2-acylglycerophosphotidate, n-C14:1) (rxn08819_c0), EC 3.1.1.5
   H2O + 2-tetradec-7-enoyl-sn-glycerol 3-phosphate → 2 H+ + Glycerol-3-phosphate + tetradecenoate  (cytosol)
   Genes: HH_RS07330

Genes: HH_RS07330, HH_RS07835, HH_RS01085, HH_RS02620, HH_RS04025, HH_RS08870, HH_RS07660, HH_RS03910, HH_RS03375, HH_RS04530, HH_RS08120